Terpenoid backbone biosynthesis in Achromobacter xylosoxidans
Subsystem of KBase model GCF_001457475.1, a genome-scale metabolic model of Achromobacter xylosoxidans. It holds 12 reactions and 8 genes.
The model file names no subsystems; reactions are grouped by the subsystem or pathway that their identifiers have in BiGG, VMH, KEGG or MetaCyc, so a group may be only a fragment of its pathway.

- NADPH + H+ + 1-Hydroxy-2-methyl-2-butenyl 4-diphosphate -> H2O + NADP + DMAPP in the cytosol. dimethyallyl diphosphate:NADP+ oxidoreductase (EC 1.17.1.2), encoded by AT699_RS08240.
- Isopentenyldiphosphate + DMAPP -> PPi + H+ + Geranyldiphosphate in the cytosol. Dimethylallyl-diphosphate:isopentenyl-diphosphate (EC 2.5.1.1), encoded by AT699_RS28810 and AT699_RS08470.
- Isopentenyldiphosphate + Geranyldiphosphate -> PPi + H+ + Farnesyldiphosphate in the cytosol. Geranyl-diphosphate:isopentenyl-diphosphate geranyltrans-transferase (EC 2.5.1.10), encoded by AT699_RS28810 and AT699_RS08470.
- Isopentenyldiphosphate + Farnesyldiphosphate -> PPi + H+ + Geranylgeranyl diphosphate in the cytosol. trans,trans-Farnesyl-diphosphate:isopentenyl-diphosphate farnesyltranstransferase (EC 2.5.1.29), encoded by AT699_RS28810.
- 8 Isopentenyldiphosphate + Farnesyldiphosphate <-> 8 PPi + 8 H+ + Bactoprenyl diphosphate in the cytosol. Undecaprenyl diphosphate synthase (EC 2.5.1.31), encoded by AT699_RS12330.
- NADP + 2-C-methyl-D-erythritol4-phosphate <-> NADPH + H+ + 1-deoxy-D-xylulose5-phosphate in the cytosol. 1-Deoxy-D-xylulose-5-phosphate isomeroreductase (EC 1.1.1.267), encoded by AT699_RS12340.
- NADH + H+ + 1-Hydroxy-2-methyl-2-butenyl 4-diphosphate -> H2O + NAD + DMAPP in the cytosol. 1-hydroxy-2-methyl-2-(E)-butenyl 4-diphosphate reductase (dmpp) (EC 1.17.1.2), encoded by AT699_RS08240.
- NADH + H+ + 1-Hydroxy-2-methyl-2-butenyl 4-diphosphate -> H2O + NAD + Isopentenyldiphosphate in the cytosol. isopentenyl-diphosphate:NAD+ oxidoreductase (EC 1.17.1.2), encoded by AT699_RS08240.
- CTP + 2-C-methyl-D-erythritol4-phosphate <-> PPi + 4--cytidine5-diphospho-2-C-methyl-D-erythritol in the cytosol. CTP: 2-C-Methyl-D-erythritol 4-phosphate cytidylyltransferase (EC 2.7.7.60), encoded by AT699_RS06885.
- ATP + 4--cytidine5-diphospho-2-C-methyl-D-erythritol <-> ADP + H+ + 2-phospho-4--cytidine5-diphospho-2-C-methyl-D-erythritol in the cytosol. ATP:4-(Cytidine 5'-diphospho)-2-C-methyl-D-erythritol 2-phosphotransferase (EC 2.7.1.148), encoded by AT699_RS26500.
- 2-phospho-4--cytidine5-diphospho-2-C-methyl-D-erythritol <-> CMP + 2-C-methyl-D-erythritol2-4-cyclodiphosphate in the cytosol. 2-Phospho-4-(cytidine 5'-diphospho)-2-C-methyl-D-erythritol CMP-lyase (cyclizing) (EC 4.6.1.12), encoded by AT699_RS06890.
- NADPH + H+ + 1-Hydroxy-2-methyl-2-butenyl 4-diphosphate -> H2O + NADP + Isopentenyldiphosphate in the cytosol. isopentenyl-diphosphate:NAD(P)+ oxidoreductase (EC 1.17.1.2), encoded by AT699_RS08240.

Genes: AT699_RS08240, AT699_RS28810, AT699_RS12340, AT699_RS06890, AT699_RS26500, AT699_RS06885, AT699_RS08470, AT699_RS12330